Aromatic Compound degradation in Lactobacillus plantarum WCFS1
Subsystem of EMBL GEMs Lactobacillus plantarum WCFS1, a genome-scale metabolic model of Lactobacillus plantarum WCFS1. It holds 4 reactions and 1 gene.
The model file names no subsystems; reactions are grouped by the subsystem or pathway that their identifiers have in BiGG, VMH, KEGG or MetaCyc, so a group may be only a fragment of its pathway.

reaction | equation | compartment | EC | gene rule | PMID
Benzoylsuccinyl-CoA thiolase | CoA + 4 H+ + O-Succinylbenzoyl-CoA <-> Succinyl-CoA + Benzoyl-CoA | cytosol | - | - | -
Benzyl alcohol dehydrogenase | NAD+ + Benzyl alcohol <-> H+ + NADH + Benzaldehyde | cytosol | 1.1.1.90 | YP_004890618.1 | -
Benzaldehyde dehydrogenase | H2O + NAD+ + Benzaldehyde -> 2 H+ + NADH + Benzoate | cytosol | 1.2.1.29 | - | -
Benzoate CoA ligase | ATP + CoA + 4 H+ + Benzoate -> AMP + Diphosphate + Benzoyl-CoA | cytosol | 6.2.1.25 | - | -